Propanoate metabolism in Moorella thermoacetica ATCC 39073
Subsystem of KBase model GCF_000013105.1, a genome-scale metabolic model of Moorella thermoacetica ATCC 39073. It holds 6 reactions and 4 genes.
The model file names no subsystems; reactions are grouped by the subsystem or pathway that their identifiers have in BiGG, VMH, KEGG or MetaCyc, so a group may be only a fragment of its pathway.

1. glycerone-phosphate phosphate-lyase (methylglyoxal-forming), EC 4.2.3.3
   Glycerone-phosphate → Phosphate + 2-Oxopropanal  (cytosol)
   Genes: Moth_1275

2. ATP:propanoate adenylyltransferase, EC 6.2.1.1, 6.2.1.17
   PPi + Propionyladenylate → ATP + Propionate  (cytosol)
   Genes: Moth_2170

3. Propanoate:CoA ligase (ADP-forming), EC 6.2.1.13
   ATP + CoA + Propionate ⇌ ADP + Phosphate + Propionyl-CoA  (cytosol)
   Genes: Moth_2170

4. ATP:propanoate phosphotransferase, EC 2.7.2.1, 2.7.2.15
   ATP + Propionate ⇌ ADP + Propionyl phosphate  (cytosol)
   Genes: Moth_0940

5. Propionyladenylate:CoA propionyltransferase, EC 6.2.1.1, 6.2.1.17
   CoA + Propionyladenylate → AMP + H+ + Propionyl-CoA  (cytosol)
   Genes: Moth_2170

6. Acetoacetyl-CoA:acetate CoA-transferase, EC 2.8.3.-, 2.8.3.8
   Acetate + Acetoacetyl-CoA ⇌ Acetyl-CoA + Acetoacetate  (cytosol)
   Genes: Moth_1259

Genes: Moth_1275, Moth_2170, Moth_0940, Moth_1259